One subsystem of AGORA2 Staphylococcus aureus subsp aureus 21178, a genome-scale metabolic model of Staphylococcus aureus subsp aureus 21178, version 2.01: 7 reactions and 5 genes.

reaction | equation | compartment | EC | gene rule | PMID
geranylgeranyltranstransferase | 2-trans,6-trans,10-trans-geranylgeranyl diphosphate(3-) + Isopentenyl diphosphate -> all-trans-Pentaprenyl diphosphate + Diphosphate | cytosol | 2.5.1.81 | SA21178_RS04580 or SA21178_RS04570 | -
trans-pentaprenyltranstransferase | Isopentenyl diphosphate + all-trans-Pentaprenyl diphosphate -> all-trans-Hexaprenyl diphosphate + Diphosphate | cytosol | 2.5.1.90 | SA21178_RS04580 or SA21178_RS04570 | -
trans-hexaprenyltranstransferase | all-trans-Hexaprenyl diphosphate + Isopentenyl diphosphate -> all-trans-Heptaprenyl diphosphate + Diphosphate | cytosol | 2.5.1.30 | SA21178_RS04580 and SA21178_RS04570 | -
all-trans-Heptaprenyltransferase | all-trans-Heptaprenyl diphosphate + Isopentenyl diphosphate -> all-trans-Octaprenyl diphosphate + Diphosphate | cytosol | 2.5.1.90 | - | -
2-C-methyl-D-erythritol 4-phosphate cytidylyltransferase | 2-C-methyl-D-erythritol 4-phosphate + CTP + H+ -> 4-(cytidine 5-diphospho)-2-C-methyl-D-erythritol + Diphosphate | cytosol | 2.7.7.60 | SA21178_RS15345 or SA21178_RS09895 | -
4-(cytidine 5-diphospho)-2-C-methyl-D-erythritol kinase | 4-(cytidine 5-diphospho)-2-C-methyl-D-erythritol + ATP -> 2-phospho-4-(cytidine 5-diphospho)-2-C-methyl-D-erythritol + ADP + H+ | cytosol | 2.7.1.148 | SA21178_RS04040 | -
prenyl transferase | Farnesyl diphosphate + 4 Isopentenyl diphosphate -> all-trans-Heptaprenyl diphosphate + 4 Diphosphate | cytosol | 2.5.1.30 | - | -

Subsystem: Terpenoid backbone biosynthesis